One subsystem of AGORA2 Fusobacterium nucleatum subsp polymorphum F0401, a genome-scale metabolic model of Fusobacterium nucleatum subsp polymorphum F0401, version 2.01: 4 reactions and 4 genes.

1. Dimethylallyltranstransferase, EC 2.5.1.1
   Dimethylallyl diphosphate + Isopentenyl diphosphate => Geranyl diphosphate + Diphosphate  (cytosol)
   Genes: HMPREF9369_RS04870 and unknown genes
   Rhea 22411; KEGG R01658; MetaNetX MNXR97512

2. Geranyltranstransferase, EC 2.5.1.10
   Geranyl diphosphate + Isopentenyl diphosphate => Farnesyl diphosphate + Diphosphate  (cytosol)
   Genes: (unknown gene and HMPREF9369_RS04870 and unknown genes or HMPREF9369_RS04870
   Rhea 19364; KEGG R02003; MetaNetX MNXR99634

3. Farnesyltranstransferase, EC 2.5.1.29
   Farnesyl diphosphate + Isopentenyl diphosphate => 2-trans,6-trans,10-trans-geranylgeranyl diphosphate(3-) + Diphosphate  (cytosol)
   Genes: HMPREF9369_RS01860 or HMPREF9369_RS04680
   MetaNetX MNXR55435

4. Farnesyltranstransferase (Trans, Trans, Cis-Geranylgeranyl Diphosphate-Generating), EC 2.5.1.-
   Farnesyl diphosphate + Isopentenyl diphosphate => Diphosphate + trans,trans,cis-Geranylgeranyl diphosphate  (cytosol)
   Genes: HMPREF9369_RS04875
   MetaNetX MNXR99666

Genes: HMPREF9369_RS04870, HMPREF9369_RS01860, HMPREF9369_RS04680, HMPREF9369_RS04875

Subsystem: Cholesterol metabolism